One subsystem of KBase model GCF_000953215.1, a genome-scale metabolic model of [Clostridium] cellulosi: 17 reactions and 4 genes.
The model file names no subsystems; reactions are grouped by the subsystem or pathway that their identifiers have in BiGG, VMH, KEGG or MetaCyc, so a group may be only a fragment of its pathway.

1. ATP:cob(I)yrinic acid-a,c-diamide Cobeta-adenosyltransferase, EC 2.5.1.17
   ATP + H+ + Cob(I)yrinate diamide <=> Triphosphate + Adenosyl cobyrinate diamide  (cytosol)
   Genes: CCDG5_RS02095

2. ATP:cobinamide Cobeta-adenosyltransferase, EC 2.5.1.17
   ATP + H+ + Cobinamide <=> Triphosphate + Adenosyl cobinamide  (cytosol)
   Genes: CCDG5_RS02095

3. Adenosyl cobinamide kinase, EC 2.7.1.156
   ATP + Adenosyl cobinamide => ADP + H+ + Adenosyl cobinamide phosphate  (cytosol)

4. Adenosyl cobinamide phosphate guanyltransferase, EC 2.7.7.62
   GTP + Adenosyl cobinamide phosphate => PPi + H+ + Adenosylcobinamide-GDP  (cytosol)

5. Adenosylcobalamin 5'-phosphate synthase, EC 2.7.8.26
   alpha-Ribazole + Adenosylcobinamide-GDP => H+ + GMP + Calomide  (cytosol)

6. L-Glutamate:tRNA(Glu) ligase (AMP-forming), EC 6.1.1.17, 6.1.1.24
   ATP + L-Glutamate + tRNA-Glu => PPi + AMP + H+ + L-Glutamyl-tRNA-Glu  (cytosol)
   Genes: CCDG5_RS08440

7. 5-aminolevulinate hydro-lyase (adding 5-aminolevulinate and cyclizing; porphobilinogen-forming), EC 4.2.1.24
   2 5-Aminolevulinate => 2 H2O + H+ + Porphobilinogen  (cytosol)

8. porphobilinogen:(4-[2-carboxyethyl]-3-[carboxymethyl]pyrrol-2-yl)methyltransferase (hydrolysing), EC 2.5.1.61, 4.3.1.8
   H2O + 4 Porphobilinogen => 4 NH3 + Hydroxymethylbilane  (cytosol)

9. Hydroxymethylbilane hydro-lyase(cyclizing), EC 4.2.1.75
   Hydroxymethylbilane => H2O + UroporphyrinogenIII  (cytosol)

10. S-Adenosyl-L-methionine:uroporphyrin-III C-methyltransferase, EC 2.1.1.107
   2 S-Adenosyl-L-methionine + UroporphyrinogenIII => 2 S-Adenosyl-homocysteine + H+ + Precorrin 2  (cytosol)

11. S-Adenosyl-L-methionine:uroporphyrin-III C-methyltransferase, EC 1.3.1.76
   NAD + Precorrin 2 => NADH + 2 H+ + Sirohydrochlorin  (cytosol)

12. S-Adenosyl-L-methionine:uroporphyrin-III C-methyltransferase, EC 4.99.1.4
   Sirohydrochlorin + Fe2+ => 2 H+ + Siroheme  (cytosol)

13. Uroporphyrinogen-III carboxy-lyase, EC 4.1.1.37
   4 H+ + UroporphyrinogenIII => 4 CO2 + CoproporphyrinogenIII  (cytosol)

14. Coproporphyrinogen:oxygen oxidoreductase(decarboxylating), EC 1.3.3.3
   O2 + 2 H+ + CoproporphyrinogenIII <=> 2 H2O + 2 CO2 + ProtoporphyrinogenIX  (cytosol)
   Genes: CCDG5_RS02615

15. Nicotinate-nucleotide:dimethylbenzimidazole phospho-D-ribosyltransferase, EC 2.4.2.21
   Nicotinate ribonucleotide + Dimethylbenzimidazole => H+ + Niacin + alpha-Ribazole 5'-phosphate  (cytosol)

16. alpha-ribazole 5-phosphate phosphatase, EC 3.1.3.73
   H2O + alpha-Ribazole 5'-phosphate => Phosphate + alpha-Ribazole  (cytosol)
   Genes: CCDG5_RS02090

17. protoheme ferro-lyase (protoporphyrin-forming), EC 4.99.1.1
   Protoporphyrin + Fe2+ => Heme + 2 H+  (cytosol)

Genes: CCDG5_RS02095, CCDG5_RS08440, CCDG5_RS02090, CCDG5_RS02615

Subsystem: Porphyrin and chlorophyll metabolism